Tyrosine metabolism in Streptococcus mutans N29
Subsystem of AGORA2 Streptococcus mutans N29, a genome-scale metabolic model of Streptococcus mutans N29, version 2.01. It holds 5 reactions and 13 genes.

reaction | equation | compartment | EC | gene rule | PMID
3, 4-Dihydroxyphenylethyleneglycol:NAD+ Oxidoreductase | 3,4-Dihydroxymandelaldehyde + proton + Nicotinamide adenine dinucleotide - reduced <=> 3,4-Dihydroxyphenylethyleneglycol + Nicotinamide adenine dinucleotide | cytosol | 1.1.1.1 | SMU56_RS00310 or SMU56_RS03520 | -
prephenate dehydrogenase | Nicotinamide adenine dinucleotide + Prephenate => 3-(4-hydroxyphenyl)pyruvate + Carbon dioxide + Nicotinamide adenine dinucleotide - reduced | cytosol | 1.3.1.12 | 857138.3.978_15.peg | -
Tyrosine Transaminase | 2-Oxoglutarate + L-tyrosine <=> 3-(4-hydroxyphenyl)pyruvate + L-glutamate | cytosol | 2.6.1.1, 2.6.1.5, 2.6.1.57, 2.6.1.9 | 857138.3.1009_18.peg or 857138.3.1227_21.peg or 857138.3.1555_21.peg or 857138.3.458_20.peg or 857138.3.792_21.peg | -
PrephenateNADP+ oxidoreductase(decarboxylating) | Nicotinamide adenine dinucleotide phosphate + Prephenate => 3-(4-hydroxyphenyl)pyruvate + Carbon dioxide + Nicotinamide adenine dinucleotide phosphate - reduced | cytosol | 1.3.1.13 | SMU56_RS04600 or WP_002281371.1 | -
ATP:[protein]-L-tyrosine O-phosphotransferase (receptor-type) | ATP + proton + Protein tyrosine <=> Protein Tyrosine Phosphate + ADP | cytosol | - | WP_002281486.1 or WP_002281292.1 or WP_002281531.1 | -